ABC transporters - Actinoplanes sp. N902-109
KEGG pathway actn02010
Organism: Actinoplanes sp. N902-109 (Prokaryotes > Bacteria > Actinomycetota > Actinoplanes)
Genes are placed on KEGG's reference pathway by orthology. The organism may not use every step.
Class: Environmental Information Processing > Membrane transport

The ATP-binding cassette (ABC) transporters form one of the largest known protein families, and are widespread in bacteria, archaea, and eukaryotes. They couple ATP hydrolysis to active transport of a wide variety of substrates such as ions, sugars, lipids, sterols, peptides, proteins, and drugs. The structure of a prokaryotic ABC transporter usually consists of three components; typically two integral membrane proteins each having six transmembrane segments, two peripheral proteins that bind and hydrolyze ATP, and a periplasmic (or lipoprotein) substrate-binding protein. Many of the genes for the three components form operons as in fact observed in many bacterial and archaeal genomes. On the other hand, in a typical eukaryotic ABC transporter, the membrane spanning protein and the ATP-binding protein are fused, forming a multi-domain protein with the membrane-spanning domain (MSD) and the nucleotide-binding domain (NBD).

Interactions and regulation (reference wiring, genes placed by orthology):
- Key: -> activation, -| inhibition, => induced expression, =| repressed expression, --- binding, -+- dissociation, ..> indirect effect, -/- lost interaction, ... state change.
- Orthophosphate is linked to the complex of pstB + pstA + pstC + pstS (relation type not given)
- Teichoic acid is linked to the complex of tagH + rfbA (relation type not given)
- Taurine is linked to the complex of L083_4695 [tauB] + L083_4697 [tauC] + L083_4696 [tauA] (relation type not given)
- Alkanesulfonate is linked to the complex of L083_5523 [ssuB]/L083_7272 [ssuB]/L083_6303 [ssuB] + L083_5524 [ssuC]/L083_7273 [ssuC]/L083_6304 [ssuC] + L083_5525 [ssuA]/L083_6305 [ssuA]/L083_7271 [ssuA] (relation type not given)
- Lipo-oligosaccharide is linked to the complex of L083_1655 [nodI] + nodJ/L083_1656 [nodJ] (relation type not given)
- Oleandomycin is linked to the complex of L083_0678 [oleC4]/L083_3119 [oleC4] + L083_0679 [oleC5]/L083_3120 [oleC5] (relation type not given)
- Spermidine/Putrescine is linked to the complex of L083_4189 [potA] + potH + potI + potD (relation type not given)
- Molybdate is linked to the complex of modC + modB + modA (relation type not given)
- L-Amino acid is linked to L083_4625 [aapJ] (relation type not given)
- L-Glutamate is linked to the complex of L083_6749 [gluA] + L083_6752 [gluD] + L083_6751 [gluC] + L083_6750 [gluB] (relation type not given)
- Maltose/Maltodextrin is linked to msmK group (msmK, potG, msiK, L083_7813 [msmX], L083_2367 [msmX]) (relation type not given)
- Betaine/Choline/L-Proline is linked to the complex of L083_4090 [proV] + L083_4089 [proW] + L083_4088 [proX] (relation type not given)
- Betaine/Choline/L-Proline is linked to the complex of L083_7868 [opuA] + L083_7866 [opuBD]/L083_7867 [opuBD] + L083_7865 [opuC] (relation type not given)
- Galactose oligosaccharide/Cyclomaltodextrin/Maltodextrin is linked to msmK group (relation type not given)
- L-Valine/L-Leucine/L-Isoleucine is linked to the complex of livF/L083_3163 [livF]/L083_7387 [livF] + L083_2111 [livG]/L083_3165 [livG]/L083_7386 [livG] + livM/L083_3161 [livM]/L083_7389 [livM] + L083_2109 [livH]/L083_3162 [livH]/L083_7388 [livH] + ilvJ group (ilvJ, L083_2108 [livK], L083_3164 [livK], L083_0974 [livK]) (relation type not given)
- Melibiose/Raffinose/Isomaltotriose is linked to the complex of msmK group + L083_4106 [msmG] group (L083_4106 [msmG], L083_3184 [msmG], L083_4638 [msmG], L083_5587 [msmG]) + L083_4107 [msmF] group (L083_4107 [msmF], L083_3183 [msmF], L083_4637 [msmF], L083_5588 [msmF]) + L083_4108 [msmE] group (L083_4108 [msmE], L083_4636 [msmE], L083_3182 [msmE], L083_5589 [msmE]) (relation type not given)
- Mannitol/D-Sorbitol is linked to the complex of msmK group + L083_0648 [smoG]/L083_4913 [smoG] + L083_0647 [smoF]/L083_4914 [smoF] + L083_0646 [smoE]/L083_4915 [smoE] (relation type not given)
- Sucrose/Maltose/alpha,alpha-Trehalose is linked to the complex of L083_4669 [aglE] + msmK group + L083_4671 [aglG] + L083_4670 [aglF] (relation type not given)
- Oligopeptide is linked to the complex of L083_1039 [oppF] + L083_1038 [oppD] + dppC + dppB + L083_1035 [oppA] (relation type not given)
- alpha,alpha-Trehalose/Maltose is linked to the complex of L083_2366 [thuG] + L083_2365 [thuF] + L083_2364 [thuE] (relation type not given)
- N-Acetyl-D-glucosamine is linked to the complex of L083_2289 [ngcG]/L083_6580 [ngcG] + L083_2287 [ngcF]/L083_6581 [ngcF] + L083_2286 [ngcE]/L083_6582 [ngcE] (relation type not given)
- Glutathione is linked to the complex of L083_5507 [gsiD] + oppB + L083_5505 [gsiB] (relation type not given)
- Cellobiose is linked to the complex of msmK group + L083_6980 [cebG]/L083_5582 [cebG] + L083_6981 [cebF]/L083_5581 [cebF] + cebE/L083_5580 [cebE] (relation type not given)
- Chitobiose is linked to the complex of L083_0809 [chiG] + L083_0810 [chiF] + L083_0811 [chiE] (relation type not given)
- alpha-1,5-L-Arabinobiose/alpha-1,5-L-Arabinotriose/alpha-1,5-L-Arabinotetraose is linked to msmK group (relation type not given)
- Chitobiose is linked to msmK group (relation type not given)
- Coelichelin/Fe-enterobactin is linked to the complex of L083_1574 [fagD]/L083_7102 [fagD] + fepD/L083_7101 [fepD] + L083_1564 [fepC]/L083_7099 [fepC] + fepG/L083_1563 [fepG] (relation type not given)
- Fe(III)hydroxamate is linked to the complex of L083_4277 [fhuD] + L083_4276 [fhuB] + fepC (relation type not given)
- D-Glucose/D-Mannose is linked to msmK group (relation type not given)
- Adenosine/Inosine/Uridine is linked to the complex of L083_3379 [bmpA]/L083_7527 [bmpA] + L083_3382 [nupC]/L083_7524 [nupC] + L083_3380 [nupA]/L083_7526 [nupA] + L083_7525 [nupB]/L083_3381 [nupB] (relation type not given)
- Zinc cation is linked to the complex of mntB + L083_1622 [znuB] + scbA (relation type not given)
- D-Xylose is linked to the complex of frcA + lsrC + L083_3647 [xylF]/L083_1006 [xylF]/L083_4320 [xylF] (relation type not given)
- AI-2/D-Ribose/D-Xylose is linked to the complex of L083_1662 [rbsA] + L083_1663 [rbsC] + L083_1664 [rbsB]/L083_5666 [rbsB] (relation type not given)
- D-Galactofuranose is linked to the complex of L083_3773 [ytfQ]/L083_0577 [ytfQ] + L083_0576 [ytfR]/L083_3774 [ytfR] + rbsC group (rbsC, L083_3776 [ytfT], L083_0575 [ytfT], L083_3775 [ytfT]) (relation type not given)
- Cobalt ion is linked to the complex of L083_4458 [cbiQ] + cbiM + L083_4459 [cbiO] + L083_4457 [cbiN] (relation type not given)
- Nickel is linked to the complex of L083_4458 [cbiQ] + cbiM + L083_4459 [cbiO] (relation type not given)
- Biotin is linked to L083_1728 [bioY] (relation type not given)
- D-Fructose is linked to the complex of L083_0717 [frcA] + frcC + frcB (relation type not given)
- Biotin is linked to the complex of L083_1615 [ecfT] + L083_1728 [bioY] (relation type not given)

Genes:
- L083_4696: putative ABC transporter substrate-binding protein [K15551]
- L083_4697: putative ABC transporter permease [K15552]
- L083_4695: ABC transporter ATP-binding protein [K10831; EC 7.6.2.7]
- L083_5525: sulfonate ABC transporter [K15553]
- L083_6305: sulfonate/nitrate/taurine ABC transporter periplasmic protein [K15553]
- L083_7271: aliphatic sulfonates ABC transporter substrate-binding protein [K15553]
- L083_5524: nitrate/sulfonate/bicarbonate ABC transporter permease [K15554]
- L083_7273: ABC transporter integral membrane protein [K15554]
- L083_6304: sulfonate/nitrate/taurine ABC transporter permease [K15554]
- L083_5523: ABC transporter [K15555; EC 7.6.2.14]
- L083_7272: ABC transporter ATPase [K15555; EC 7.6.2.14]
- L083_6303: 2-aminoethylphosphonate ABC transport system, ATP-binding component PhnT [K15555; EC 7.6.2.14]
- modA (L083_6448): molybdenum ABC transporter periplasmic molybdate-binding protein [K02020]
- modB (L083_6449): molybdate ABC transporter inner membrane subunit [K02018]
- modC (L083_6450): ABC transporter [K02017; EC 7.3.2.5]
- potD (L083_4190): family 1 extracellular solute-binding protein [K11069]
- potI (L083_4192): binding-protein-dependent transporter inner membrane component [K11070]
- potH (L083_4191): binding-protein-dependent transport systems inner membrane component [K11071]
- L083_4189: spermidine/putrescine ABC transporter ATPase [K11072; EC 7.6.2.11]
- L083_4088: proline/glycine betaine ABC transporter periplasmic component-like protein [K02002]
- L083_4089: binding-protein-dependent transporter inner membrane component [K02001]
- L083_4090: choline ABC transporter, ATP-binding protein [K02000; EC 7.6.2.9]
- L083_7865: glycine betaine ABC transporter substrate-binding protein [K05845]
- L083_7866: binding-protein-dependent transport systems inner membrane component [K05846]
- L083_7867: binding-protein-dependent transport systems inner membrane component [K05846]
- L083_7868: glycine betaine/L-proline ABC transporter, ATPase subunit [K05847; EC 7.6.2.9]
- L083_7813: ABC transporter [K10112; EC 7.5.2.-]
- msmK (L083_4175): ABC transporter-like protein [K10112; EC 7.5.2.-]
- L083_2367: ABC transporter-like protein [K10112; EC 7.5.2.-]
- potG (L083_0542): ABC transporter-like protein [K10112; EC 7.5.2.-]
- msiK (L083_7185): ABC transporter [K10112; EC 7.5.2.-]
- L083_4108: family 1 extracellular solute-binding protein [K10117]
- L083_4636: family 1 extracellular solute-binding protein [K10117]
- L083_3182: family 1 extracellular solute-binding protein [K10117]
- L083_5589: extracellular solute-binding protein family 1 [K10117]
- L083_4107: binding-protein-dependent transporters inner membrane component [K10118]
- L083_3183: carbohydrate ABC transporter membrane protein 1, CUT1 family [K10118]
- L083_4637: binding protein dependent transporter [K10118]
- L083_5588: binding-protein-dependent transport systems inner membrane component [K10118]
- L083_4106: ABC transporter permease [K10119]
- L083_3184: binding-protein-dependent transport systems inner membrane component [K10119]
- L083_4638: binding-protein-dependent transport systems inner membrane component [K10119]
- L083_5587: binding-protein-dependent transport systems inner membrane component [K10119]
- L083_0646: family 1 extracellular solute-binding protein [K10227]
- L083_4915: extracellular solute-binding protein family 1 protein [K10227]
- L083_0647: putative ABC transporter permease protein [K10228]
- L083_4914: putative ABC transporter permease protein [K10228]
- L083_0648: binding-protein-dependent transport systems inner membrane component [K10229]
- L083_4913: binding-protein-dependent transport systems inner membrane component [K10229]
- L083_4669: extracellular solute-binding protein family 1 [K10232]
- L083_4670: binding-protein-dependent transport systems inner membrane component [K10233]
- L083_4671: binding-protein-dependent transport systems inner membrane component [K10234]
- L083_2364: family 1 extracellular solute-binding protein [K10236]
- L083_2365: binding-protein-dependent transport system inner membrane protein [K10237]
- L083_2366: binding-protein-dependent transport system inner membrane protein [K10238]
- L083_2286: sugar ABC transporter periplasmic protein [K10200]
- L083_6582: family 1 extracellular solute-binding protein [K10200]
- L083_2287: sugar ABC transporter permease [K10201]
- L083_6581: binding-protein-dependent transport systems inner membrane component [K10201]
- L083_2289: sugar ABC transporter permease [K10202]
- L083_6580: binding-protein-dependent transport systems inner membrane component [K10202]
- cebE (L083_6982): family 1 extracellular solute-binding protein [K10240]
- L083_5580: family 1 extracellular solute-binding protein [K10240]
- L083_6981: binding-protein-dependent transport system inner membrane protein [K10241]
- L083_5581: binding-protein-dependent transport systems inner membrane component [K10241]
- L083_6980: binding-protein-dependent transport system inner membrane protein [K10242]
- L083_5582: binding-protein-dependent transport systems inner membrane component [K10242]
- L083_0811: sugar ABC transporter substrate-binding protein [K17244]
- L083_0810: binding-protein-dependent transport systems inner membrane component [K17245]
- L083_0809: carbohydrate ABC transporter membrane protein [K17246]
- chvE (L083_3261): putative sugar ABC transporter, substrate-binding protein [K10546]
- L083_5321: multiple sugar-binding periplasmic receptor [K10546]
- L083_4937: ABC transporter solute-binding protein [K10546]
- L083_5421: ABC transporter [K10546]
- L083_3263: inner-membrane translocator [K10547]
- L083_5322: L-arabinose ABC transporter permease [K10547]
- araH (L083_4935): inner-membrane translocator [K10547]
- L083_3262: ABC transporter related protein [K10548; EC 7.5.2.-]
- L083_5323: monosaccharide ABC transporter ATP-binding protein, CUT2 family [K10548; EC 7.5.2.-]
- L083_4936: ABC transporter [K10548; EC 7.5.2.-]
- L083_3379: basic membrane lipoprotein [K07335]
- L083_7527: basic membrane lipoprotein [K07335]
- L083_7525: inner-membrane translocator [K23535]
- L083_3381: inner-membrane translocator [K23535]
- L083_3382: inner-membrane translocator [K23536]
- L083_7524: inner-membrane translocator [K23536]
- L083_3380: YufO2 [K23537]
- L083_7526: ABC transporter-like protein [K23537]
- L083_1664: periplasmic binding protein/LacI transcriptional regulator [K10439]
- L083_5666: ABC transporter [K10439]
- L083_1663: inner-membrane translocator [K10440]
- L083_1662: ABC transporter [K10441; EC 7.5.2.7]
- L083_3773: periplasmic binding protein/LacI transcriptional regulator [K23508]
- L083_0577: ABC sugar transporter [K23508]
- L083_3776: inner-membrane translocator [K23509]
- L083_0575: ABC transporter permease [K23509]
- rbsC (L083_0574): ABC transporter permease [K23509]
- L083_3775: monosaccharide-transporting ATPase [K23509]
- L083_0576: ABC sugar transporter ATP-binding protein [K10820; EC 7.5.2.9]
- L083_3774: ABC transporter ATP-binding protein [K10820; EC 7.5.2.9]
- L083_3647: LacI family transcriptional regulator [K10543]
- L083_1006: hypothetical protein [K10543]
- L083_4320: hypothetical protein [K10543]
- lsrC (L083_1004): inner-membrane translocator [K10544]
- frcA (L083_1005): ABC transporter-like protein [K10545; EC 7.5.2.10]
- frcB (L083_0715): periplasmic binding protein/LacI transcriptional regulator [K10552]
- frcC (L083_0716): ABC transporter permease [K10553]
- L083_0717: monosaccharide-transporting ATPase [K10554]
- pstS (L083_7761): phosphate ABC transporter periplasmic phosphate-binding protein [K02040]
- pstC (L083_7762): phosphate ABC transporter permease pstC [K02037]
- pstA (L083_7763): phosphate ABC transporter inner membrane subunit PstA [K02038]
- pstB (L083_7764): phosphate ABC transporter ATPase subunit [K02036; EC 7.3.2.1]
- L083_4625: Amino acid ABC transporter substrate-binding protein, PAAT family [K09969]
- L083_6750: family 3 extracellular solute-binding protein [K10005]
- L083_6751: binding-protein-dependent transporter inner membrane component [K10006]
- L083_6752: amino acid permease [K10007]
- L083_6749: ABC transporter related protein [K10008; EC 7.4.2.1]
- L083_2108: extracellular ligand-binding receptor [K01999]
- L083_3164: extracellular ligand-binding receptor [K01999]
- L083_0974: extracellular ligand-binding receptor [K01999]
- ilvJ (L083_7390): extracellular ligand-binding receptor [K01999]
- L083_2109: inner-membrane translocator [K01997]
- L083_3162: branched-chain amino acid ABC transporter permease [K01997]
- L083_7388: inner-membrane translocator [K01997]
- L083_3161: inner-membrane translocator [K01998]
- livM (L083_2110): inner-membrane translocator [K01998]
- L083_7389: inner-membrane translocator [K01998]
- L083_2111: ABC transporter-like protein [K01995]
- L083_3165: branched-chain amino acid ABC transporter ATPase [K01995]
- L083_7386: ABC transporter-like protein [K01995]
- L083_3163: branched-chain amino acid ABC transporter ATPase [K01996]
- livF (L083_2112): ABC transporter [K01996]
- L083_7387: ABC transporter-like protein [K01996]
- L083_1035: family 5 extracellular solute-binding protein [K15580]
- dppB (L083_1036): binding-protein-dependent transport systems inner membrane component [K15581]
- dppC (L083_1037): binding-protein-dependent transport systems inner membrane component [K15582]
- L083_1038: peptide ABC transporter ATPase [K15583]
- L083_1039: oligopeptide/dipeptide ABC transporter, ATPase subunit [K10823]
- L083_5505: extracellular solute-binding dependent transport lipoprotein [K13889]
- oppB (L083_5506): peptide ABC transporter permease [K13890]
- L083_5507: oligopeptide/dipeptide ABC superfamily ATP binding cassette transporter [K13891, K13892]
- L083_1574: periplasmic binding protein [K25286]
- L083_7102: periplasmic binding protein [K25286]
- fepD (L083_1562): ABC transporter permease protein [K23186]
- L083_7101: transport system permease protein [K23186]
- L083_1563: ferric enterobactin transport system permease protein FepG [K23187]
- fepG (L083_7100): iron-siderophore ABC transporter permease [K23187]
- L083_1564: hemin ABC superfamily ATP binding cassette transporter, ABC protein [K23188; EC 7.2.2.17, 7.2.2.-]
- L083_7099: iron-vibriobactin/enterobactin uptake porter [K23188; EC 7.2.2.17, 7.2.2.-]
- L083_4277: hypothetical protein [K23227]
- L083_4276: hypothetical protein [K23228]
- fepC (L083_4278): thiamine ABC transporter, ATP-binding protein [K10829; EC 7.2.2.16]
- scbA (L083_1624): periplasmic solute binding protein [K09815]
- L083_1622: ABC-3 protein [K09816]
- mntB (L083_1623): ABC transporter [K09817; EC 7.2.2.20]
- L083_4457: hypothetical protein [K02009]
- cbiM (L083_4456): cobalamin (vitamin B12) biosynthesis protein CbiM [K02007]
- L083_4458: cobalt ABC transporter, inner membrane subunit CbiQ [K02008]
- L083_4459: cobalt ABC transporter ATPase subunit [K02006]
- L083_1728: biotin synthase [K03523]
- L083_1615: cobalt transport protein [K16785]
- rfbA (L083_0554): ABC transporter [K09692]
- tagH (L083_0553): ABC transporter [K09693; EC 7.5.2.4]
- L083_1656: ABC transporter [K09694]
- nodJ (L083_1657): ABC transporter [K09694]
- L083_1655: ABC transporter-like protein [K09695]
- L083_0679: ABC-2 type transporter [K18233]
- L083_3120: ABC transporter [K18233]
- L083_0678: daunorubicin resistance ABC transporter ATPase subunit [K18232]
- L083_3119: daunorubicin resistance ABC transporter ATPase subunit [K18232]
- L083_1190: hypothetical protein [K09811]
- L083_6513: hypothetical protein [K09811]
- ftsE (L083_1189): cell division ATP-binding protein ftse [K09812]
- L083_6458: multidrug ABC transporter ATPase/permease [K18887]
- L083_6459: multidrug ABC transporter ATPase/permease [K18888]
- L083_4662: ABC transporter ATP-binding protein [K16012]
- cydCD (L083_4664): cysteine ABC transporter permease/ATP-binding protein CydD [K16013]
- L083_4587: ABC transporter transmembrane protein, type 1 [K16014]

Compounds on the reference map, across all species:
Orthophosphate; L-Glutamate; D-Glucose; Heme; Manganese; Glycine; Zinc cation; L-Alanine; L-Lysine; L-Aspartate; Glutathione; Sulfate; L-Arginine; L-Glutamine; L-Serine; Copper; L-Ornithine; L-Phenylalanine; Urea; Nitrite; Sucrose; sn-Glycerol 3-phosphate; D-Fructose; Oligopeptide; Dipeptide; Choline; Glycerol; Biotin; D-Ribose; L-Leucine; Putrescine; L-Histidine; myo-Inositol; N-Acetyl-D-glucosamine; L-Proline; L-Amino acid; D-Mannose; Cobalt ion; D-Xylose; L-Valine; Cellobiose; L-Threonine; Maltose; Adenosine; Lactose; Nitrate; Taurine; Riboflavin; L-Arabinose; HCO3-; Nickel; Inosine; Uridine; Spermidine; Thiosulfate; Deoxyguanosine; D-Galacturonate; Lipopolysaccharide; Thiamine; Xylitol; Guanosine; Mannitol; L-Isoleucine; 5-Aminolevulinate; Pectate; Cytidine; Carnitine; L-Cystine; Raffinose; Erythritol; Deoxyuridine; Deoxyadenosine; Betaine; D-Sorbitol; D-Methionine; Phospholipid; Deoxycytidine; Choline sulfate; Cyclomaltodextrin; alpha,alpha-Trehalose; Orthophosphoric monoester; Hydroxyproline; Inositol 1-phosphate; 4-Trimethylammoniobutanoate; 4-Amino-5-hydroxymethyl-2-methylpyrimidine; Sodium cation; Cyanate; D-Allose; Phthalate; Xylobiose; Bacitracin; Chitobiose; Nopaline; D-Rhamnose; Xanthosine; Lipoprotein; Maltotriose; Maltodextrin; Oleandomycin; Isomaltotriose; Digalacturonate; 2-Aminoethylphosphonate; Galactose oligosaccharide; Methyl beta-D-galactoside; (E)-4-(Trimethylammonio)but-2-enoate; Octopine; Ciprofloxacin; Melibiose; Deoxyinosine; Vitamin B12; Fe(III)hydroxamate; Fe(III)dicitrate; Fe-enterobactin; Molybdate; Norfloxacin; Capsular polysaccharide; Lipo-oligosaccharide; Teichoic acid; Hemine; Sparfloxacin; Moxifloxacin; Polymyxin B; Colistin sulfate; Fe2+; Fe3+; Alkanesulfonate; Coelichelin; AI-2; Mannopine; Nickel(2+); N-Formyl-4-amino-5-aminomethyl-2-methylpyrimidine; alpha-1,5-L-Arabinobiose; alpha-1,5-L-Arabinotriose; alpha-1,5-L-Arabinotetraose; Aldotetraouronic acid; Tungstate; D-Galactofuranose; S-Methyl-L-cysteine; Maltotetraose
